Pyruvate metabolism in Xylanibacter rarus
Subsystem of 1676614.3 (emmamglass/ProbioticsAndWomensHealth), a genome-scale metabolic model of Xylanibacter rarus. It holds 7 reactions and 9 genes.
The model file names no subsystems; reactions are grouped by the subsystem or pathway that their identifiers have in BiGG, VMH, KEGG or MetaCyc, so a group may be only a fragment of its pathway.
The model names genes by KEGG entries, such as aex:Astex_0115. These are probably homologs, not this organism's own genes.

1. Acetyl-CoA hydrolase, EC 3.1.2.1
   Acetyl-CoA + H2O -> CoA + Acetate + H+  (cytosol)
   Genes: aex:Astex_0115

2. Glyoxalase Ii, EC 3.1.2.6
   (R)-S-Lactoylglutathione + H2O <-> GSH + D-Lactate + H+  (cytosol)
   Genes: ctyk:CTK_C09100 or vpn:A21D_01510 or peo:AS203_06735

3. (R)-S-Lactoylglutathione methylglyoxal-lyase (isomerizing), EC 4.4.1.5
   (R)-S-Lactoylglutathione <-> 2-Oxopropanal + GSH  (cytosol)
   Genes: bvu:BVU_2937

4. Malate Dehydrogenase (Oxaloacetate Decarboxylating) (Nadp+), EC 1.1.1.40
   NADP + L-Malate <-> NADPH + CO2 + Pyruvate  (cytosol)
   Genes: peo:AS203_09765

5. ATP:pyruvate, water phosphotransferase, EC 2.7.9.2
   H2O + ATP + Pyruvate -> Phosphate + AMP + Phosphoenolpyruvate + 3 H+  (cytosol)
   Genes: tte:TTE0164

6. NTP:pyruvate O2-phosphotransferase, EC 2.7.1.40
   NTP + Pyruvate <-> NDP + Phosphoenolpyruvate + H+  (cytosol)
   Genes: peo:AS203_08800

7. Ppdk, EC 2.7.9.1
   ATP + Phosphate + Pyruvate -> PPi + AMP + Phosphoenolpyruvate + 2 H+  (cytosol)
   Genes: peo:AS203_02335